Pathway: Styrene degradation - Sphingobium sp. JS3065
KEGG pathway spjs00643
Organism: Sphingobium sp. JS3065 (Prokaryotes > Bacteria > Alphaproteobacteria > Sphingobium)
Derived from the reference map by orthology, which does not show that the pathway is active here.
Only part of this genome's gene assignments is listed here.
Class: Metabolism > Xenobiotics biodegradation and metabolism

Reactions:
  Homogentisate => 4-Maleylacetoacetate. Homogentisate + Oxygen <=> 4-Maleylacetoacetate (R02519, EC 1.13.11.5). Catalysed by homogentisate 1,2-dioxygenase: hmgA (NUH86_19300).
  4-Maleylacetoacetate <=> 4-Fumarylacetoacetate (R03181, EC 5.2.1.2). Catalysed by maleylacetoacetate isomerase: maiA (NUH86_18040), maiA (NUH86_19290).
  4-Fumarylacetoacetate => Fumarate + Acetoacetate. Acetoacetate + Fumarate <=> 4-Fumarylacetoacetate + H2O (R01364, EC 3.7.1.2). Catalysed by fumarylacetoacetase: fahA (NUH86_19295).
  Phenylacetaldehyde => Phenylacetic acid. Phenylacetaldehyde + NAD+ + H2O <=> Phenylacetic acid + NADH + H+ (R02536, EC 1.2.1.39). Catalysed by phenylacetaldehyde dehydrogenase: NUH86_09685.
